pairedModel_auto_kluy (LikeScience/finding-community-objective-functions): genome-scale metabolic model of an organism or community that the file does not name
File pairedModel_auto_kluy.mat in the GitHub repository LikeScience/finding-community-objective-functions.

The model has 2419 reactions, 2111 metabolites and 0 genes. Metabolites by compartment: cytosol 1610, extracellular 272, compartment u 229.
The model file names no subsystems; reactions are grouped by the subsystem or pathway that their identifiers have in BiGG, VMH, KEGG or MetaCyc, so a group may be only a fragment of its pathway.

Subsystems (reactions, genes):
- Reactions with no subsystem: 1606, 0
- Transport: 306, 0
- Transport, intercellular: 273, 0
- Exchange: 230, 0
- Exchange and demand reactions: 4, 0

Biomass reaction Biomass reaction: 41 ATP + 41 H2O + 0.0432 biomass carbohydrate component + 0.026 biomass dna component + 0.076 biomass lipid dna component + 0.1008 biomass peptidoglycan component + 0.5284 biomass protein component + 0.0655 biomass rna component + 0.0495 biomass solute pool component + 0.1106 biomass teichoic acid component => 41 ADP + 41 H+ + 41 Phosphate + Biomass

Biomass reaction Biomass synthesis: 4.394 ATP + 1.133 TTP + 4.394 H2O + 1.1 dATP + 0.473 dGTP + 0.538 dCTP => 3.244 PPi + 4.394 ADP + 4.394 Phosphate + biomass dna component